# Carbon fixation pathways in prokaryotes - Marinomonas sp. THO17
KEGG pathway math00720
Organism: Marinomonas sp. THO17 (Prokaryotes > Bacteria > other Gammaproteobacteria > Marinomonas)
Projected from a reference pathway through KEGG orthologs, so not all of it need apply to this organism.
Only part of this genome's gene assignments is listed here.
Class: Metabolism > Energy metabolism

Phosphate acetyltransferase-acetate kinase pathway, acetyl-CoA => acetate (module M00579, complete in this genome)
1) Acetyl-CoA <=> Acetyl phosphate. Acetyl-CoA + Orthophosphate <=> CoA + Acetyl phosphate (R00230, EC 2.3.1.8). Catalysed by phosphate acetyltransferase: pta (THO17_02590).
2) Acetyl phosphate <=> Acetate. ATP + Acetate <=> ADP + Acetyl phosphate (R00315, EC 2.7.2.1). Catalysed by acetate kinase: ackA (THO17_02600).

Further reactions
  Acetyl-CoA => Malonyl-CoA. ATP + Acetyl-CoA + HCO3- <=> ADP + Orthophosphate + Malonyl-CoA (R00742, EC 6.4.1.2). Catalysed by acetyl-CoA carboxylase, biotin carboxylase subunit: accC (THO17_11900); acetyl-CoA carboxylase carboxyl transferase subunit alpha: accA (THO17_32100); acetyl-CoA carboxylase carboxyl transferase subunit beta: accD (THO17_05500); acetyl-CoA carboxylase biotin carboxyl carrier protein: accB (THO17_11890).
  Succinate <=> Fumarate. Quinone + Succinate <=> Hydroquinone + Fumarate (R02164, EC 1.3.5.1). Catalysed by succinate dehydrogenase flavoprotein subunit: sdhA (THO17_09690); succinate dehydrogenase iron-sulfur subunit: THO17_09680; succinate dehydrogenase cytochrome b subunit: sdhC_1 (THO17_04630), sdhC_2 (THO17_09710); succinate dehydrogenase membrane anchor subunit: THO17_04640.
  Fumarate <=> (S)-Malate. (S)-Malate <=> Fumarate + H2O (R01082, EC 4.2.1.2). Catalysed by fumarate hydratase, class II: fumC (THO17_28650).
  Pyruvate => Phosphoenolpyruvate. ATP + Pyruvate + H2O <=> AMP + Phosphoenolpyruvate + Orthophosphate (R00199, EC 2.7.9.2). Catalysed by pyruvate, water dikinase: ppsA (THO17_33690).
  Phosphoenolpyruvate => Oxaloacetate. Orthophosphate + Oxaloacetate <=> H2O + Phosphoenolpyruvate + CO2 (R00345, EC 4.1.1.31). Catalysed by phosphoenolpyruvate carboxylase: ppc (THO17_31760).
  Succinate => Succinyl-CoA. ATP + Succinate + CoA <=> ADP + Orthophosphate + Succinyl-CoA (R00405, EC 6.2.1.5). Catalysed by succinyl-CoA synthetase alpha subunit: sucD (THO17_09630); succinyl-CoA synthetase beta subunit: sucC (THO17_09640).
  2-Oxoglutarate => Isocitrate. Isocitrate + NADP+ <=> 2-Oxoglutarate + CO2 + NADPH + H+ (R00267, EC 1.1.1.42). Catalysed by isocitrate dehydrogenase: THO17_12940.
  10-Formyltetrahydrofolate => 5,10-Methenyltetrahydrofolate. 5,10-Methenyltetrahydrofolate + H2O <=> 10-Formyltetrahydrofolate + H+ (R01655, EC 3.5.4.9). Catalysed by methylenetetrahydrofolate dehydrogenase (NADP+) / methenyltetrahydrofolate cyclohydrolase: folD_1 (THO17_16550), folD_2 (THO17_18790).
  5,10-Methenyltetrahydrofolate => 5,10-Methylenetetrahydrofolate. 5,10-Methylenetetrahydrofolate + NADP+ <=> 5,10-Methenyltetrahydrofolate + NADPH (R01220, EC 1.5.1.5). Catalysed by methylenetetrahydrofolate dehydrogenase (NADP+) / methenyltetrahydrofolate cyclohydrolase: folD_1, folD_2.
  Acetate => Acetyl-CoA. ATP + Acetate + CoA <=> AMP + Diphosphate + Acetyl-CoA (R00235, EC 6.2.1.1). Catalysed by acetyl-CoA synthetase: acs (THO17_12130).

Modules complete in this genome
  Phosphate acetyltransferase-acetate kinase pathway, acetyl-CoA => acetate (M00579)
